phytyl diphosphate biosynthesis in Schaalia cardiffensis F0333
Subsystem of 888050.3 (emmamglass/ProbioticsAndWomensHealth), a genome-scale metabolic model of Schaalia cardiffensis F0333. It holds 3 reactions and 1 gene.
The model file names no subsystems; reactions are grouped by the subsystem or pathway that their identifiers have in BiGG, VMH, KEGG or MetaCyc, so a group may be only a fragment of its pathway.
Gene identifiers with a prefix, such as beb:AEM42_07610, appear to be sequence matches in KEGG and can belong to other species.

- NADPH + H+ + Geranylgeranyl diphosphate <=> Dihydrogeranylgeranyl diphosphate + NADP in the cytosol. RXN-7658 (EC 1.3.1.-), encoded by beb:AEM42_07610.
- NADPH + H+ + Dihydrogeranylgeranyl diphosphate <=> NADP + Tetrahydrogeranylgeranyl diphosphate in the cytosol. RXN-7659 (EC 1.3.1.-), encoded by beb:AEM42_07610.
- Tetrahydrogeranylgeranyl diphosphate + NADPH + H+ <=> NADP + Phytyl diphosphate in the cytosol. RXN-7660 (EC 1.3.1.-), encoded by beb:AEM42_07610.